Phenylalanine, tyrosine and tryptophan biosynthesis in Corynebacterium urealyticum DSM 7109
Subsystem of KBase model GCF_000069945.1, a genome-scale metabolic model of Corynebacterium urealyticum DSM 7109. It holds 19 reactions and 15 genes.
The model file names no subsystems; reactions are grouped by the subsystem or pathway that their identifiers have in BiGG, VMH, KEGG or MetaCyc, so a group may be only a fragment of its pathway.

- NADP + Pretyrosine → NADPH + CO2 + L-Tyrosine in the cytosol. L-arogenate:NADP+ oxidoreductase (EC 1.3.1.78, 1.3.1.79), encoded by CU_RS09685.
- NADP + Shikimate ⇌ NADPH + H+ + 3-Dehydroshikimate in the cytosol. Shikimate:NADP+ 3-oxidoreductase (EC 1.1.1.25, 1.1.1.282), encoded by CU_RS04820.
- Oxaloacetate + Pretyrosine ⇌ L-Aspartate + Prephenate in the cytosol. L-arogenate:2-oxoglutarate aminotransferase (EC 2.6.1.57, 2.6.1.78), encoded by CU_RS09710.
- H+ + Prephenate → H2O + CO2 + Phenylpyruvate in the cytosol. prephenate hydro-lyase (decarboxylating; phenylpyruvate-forming) (EC 4.2.1.51, 4.2.1.91), encoded by CU_RS00695.
- H2O + Phosphoenolpyruvate + D-Erythrose4-phosphate → Phosphate + DAHP in the cytosol. Phosphoenolpyruvate:D-erythrose-4-phosphate C-(1-carboxyvinyl)transferase (phosphate hydrolysing, 2-carboxy-2-oxoethyl-forming) (EC 2.5.1.54, 4.1.2.15), encoded by CU_RS06175.
- DAHP → Phosphate + 5-Dehydroquinate in the cytosol. 2-Dehydro-3-deoxy-D-arabino-heptonate 7-phosphate phosphate-lyase (cyclyzing) (EC 4.2.3.4), encoded by CU_RS04845.
- 5-Dehydroquinate → H2O + 3-Dehydroshikimate in the cytosol. 3-Dehydroquinate hydro-lyase (EC 4.2.1.10), encoded by CU_RS04850.
- NAD + Pretyrosine → NADH + CO2 + L-Tyrosine in the cytosol. L-arogenate:NAD+ oxidoreductase (EC 1.3.1.43, 1.3.1.79), encoded by CU_RS09685.
- ATP + Shikimate → ADP + H+ + 3-phosphoshikimate in the cytosol. ATP:shikimate 3-phosphotransferase (EC 2.7.1.71), no gene assigned.
- Phosphoenolpyruvate + 3-phosphoshikimate ⇌ Phosphate + 5-O--1-Carboxyvinyl-3-phosphoshikimate in the cytosol. Phosphoenolpyruvate:3-phosphoshikimate 5-O-(1-carboxyvinyl)-transferase (EC 2.5.1.19), encoded by CU_RS02445.
- 5-O--1-Carboxyvinyl-3-phosphoshikimate → Phosphate + Chorismate in the cytosol. 5-O-(1-Carboxyvinyl)-3-phosphoshikimate phosphate-lyase (chorismate-forming) (EC 4.2.3.5), encoded by CU_RS04835.
- L-Glutamine + Chorismate → Pyruvate + L-Glutamate + H+ + Anthranilate in the cytosol. Chorismate pyruvate-lyase (amino-accepting) (EC 4.1.3.27), encoded by CU_RS00270 and CU_RS05890.
- Anthranilate + PRPP → PPi + H+ + N-5-phosphoribosyl-anthranilate in the cytosol. N-(5-Phospho-D-ribosyl)anthranilate:pyrophosphate phosphoribosyl-transferase (EC 2.4.2.18), encoded by CU_RS06240.
- N-5-phosphoribosyl-anthranilate → 1-(2-carboxyphenylamino)-1-deoxyribulose 5-phosphate in the cytosol. N-(5-Phospho-beta-D-ribosyl)anthranilate ketol-isomerase (EC 5.3.1.24), no gene assigned.
- H+ + 1-(2-carboxyphenylamino)-1-deoxyribulose 5-phosphate → H2O + CO2 + Indoleglycerol phosphate in the cytosol. 1-(2-Carboxyphenylamino)-1-deoxy-D-ribulose-5-phosphate carboxy-lyase(cyclizing) (EC 4.1.1.48), encoded by CU_RS05880.
- Indoleglycerol phosphate ⇌ Glyceraldehyde3-phosphate + indol in the cytosol. (1S,2R)-1-C-(indol-3-yl)glycerol 3-phosphate D-glyceraldehyde-3-phosphate-lyase (EC 4.1.2.8, 4.2.1.20), encoded by CU_RS05870 and CU_RS05875.
- L-Serine + indol → H2O + L-Tryptophan in the cytosol. L-serine hydro-lyase (adding indole; L-tryptophan-forming) (EC 4.2.1.122, 4.2.1.20), encoded by CU_RS05870 and CU_RS05875.
- NH3 + Chorismate → H2O + Pyruvate + H+ + Anthranilate in the cytosol. chorismate pyruvate-lyase (amino-accepting; anthranilate-forming) (EC 4.1.3.27), encoded by CU_RS00270 and CU_RS05890.
- Chorismate → Prephenate in the cytosol. Chorismate pyruvatemutase (EC 5.4.99.5), no gene assigned.